A KEGG organism pathway
Organism: Corynebacterium pseudotuberculosis CS_10 (Prokaryotes > Bacteria > Actinomycetota > Corynebacterium)
Genes are placed on KEGG's reference pathway by orthology. The organism may not use every step.

Reactions
  Succinate + Quinone => Fumarate + Hydroquinone. Quinone + Succinate <=> Hydroquinone + Fumarate (R02164, EC 1.3.5.1). Catalysed by succinate dehydrogenase flavoprotein subunit: CPTB_00758; succinate dehydrogenase iron-sulfur subunit: CPTB_00757; succinate dehydrogenase cytochrome b subunit: CPTB_00759.

Other genes on the map
  CPTB_02184: NADH dehydrogenase [K03885; EC 1.6.5.9]
  CPTB_01753: Ubiquinol-cytochrome C reductase iron-sulfur subunit [K03890; EC 7.1.1.8]
  CPTB_01754: Ubiquinol--cytochrome c reductase, cytochrome B subunit [K03891; EC 7.1.1.8]
  CPTB_01752: ubiquinol cytochrome C oxidoreductase, cytochrome C1 subunit [K03889; EC 7.1.1.8]
  CPTB_02093: Heme O synthase, protoheme IX farnesyltransferase COX10-CtaB [K02257; EC 2.5.1.141]
  CPTB_01750: putative cytochrome c oxidase polypeptide 4 [K27109; EC 7.1.1.9]
  CPTB_01751: Cytochrome c oxidase polypeptide III [K02276; EC 7.1.1.9]
  CPTB_01486: Cytochrome c oxidase polypeptide I [K02274; EC 7.1.1.9]
  CPTB_01749: Cytochrome c oxidase polypeptide II [K02275; EC 7.1.1.9]
  CPTB_02094: Cytochrome oxidase assembly protein [K02259; EC 1.17.99.9]
  CPTB_01447: Cytochrome d ubiquinol oxidase subunit I [K00425; EC 7.1.1.7]
  CPTB_01446: Cytochrome d ubiquinol oxidase subunit II [K00426; EC 7.1.1.7]
  CPTB_00128: ATP synthase alpha chain [K02111; EC 7.1.2.2, 7.2.2.1]
  CPTB_00126: ATP synthase beta chain [K02112; EC 7.1.2.2, 7.2.2.1]
  CPTB_00127: ATP synthase gamma chain [K02115]
  CPTB_00129: ATP synthase delta chain [K02113]
  CPTB_00125: ATP synthase epsilon chain [K02114]
  CPTB_00132: ATP synthase A chain [K02108]
  CPTB_00130: ATP synthase B chain [K02109]
  CPTB_00131: ATP synthase C chain [K02110]
  CPTB_01351: Inorganic pyrophosphatase [K01507; EC 3.6.1.1]
  CPTB_00294: hypothetical protein [K22468; EC 2.7.4.34]
  CPTB_01344: Polyphosphate kinase 2 [K22468; EC 2.7.4.34]

This pathway is Oxidative phosphorylation - Corynebacterium pseudotuberculosis CS_10.
KEGG pathway cpsu00190
Class: Metabolism > Energy metabolism

Modules complete in this genome
  Cytochrome bc1 complex respiratory unit (M00151)
  Cytochrome c oxidase, prokaryotes (M00155)
  F-type ATPase, prokaryotes and chloroplasts (M00157)
